One subsystem of Eggerthella lenta A2 (maitevs/proyecto_redes), a genome-scale metabolic model of Eggerthella lenta: 3 reactions and 12 genes.
The model file names no subsystems; reactions are grouped by the subsystem or pathway that their identifiers have in BiGG, VMH, KEGG or MetaCyc, so a group may be only a fragment of its pathway.

- O-Acetylserine + Hydrosulfide → Acetate + L-cysteine + H+ in the cytosol. Cysteine synthase (EC 2.5.1.47, 2.5.1.65), encoded by Eggerthella_lenta_A2_CDS_2453 or Eggerthella_lenta_A2_CDS_3152 or Eggerthella_lenta_A2_CDS_3152_CDS or Eggerthella_lenta_A2_CDS_2453_CDS.
- L-cysteinylglycine + H2O → L-cysteine + Glycine in the cytosol. Alanyl Aminopeptidase (Cys-Gly) (EC 3.4.11.1, 3.4.11.2, 3.4.11.23), encoded by Eggerthella_lenta_A2_CDS_2533 or Eggerthella_lenta_A2_CDS_2533_CDS or Eggerthella_lenta_A2_CDS_2196_CDS or Eggerthella_lenta_A2_CDS_2196 or Eggerthella_lenta_A2_CDS_2731_CDS or Eggerthella_lenta_A2_CDS_2850_CDS or Eggerthella_lenta_A2_CDS_2850 or Eggerthella_lenta_A2_CDS_2731.
- H2O + Adenosine 3,5-bismonophosphate(4-) → AMP + phosphate in the cytosol. 3', 5'-Bisphosphate Nucleotidase (EC 3.1.3.7, 3.1.3.97), no gene assigned.

Genes: Eggerthella_lenta_A2_CDS_2453, Eggerthella_lenta_A2_CDS_3152, Eggerthella_lenta_A2_CDS_3152_CDS, Eggerthella_lenta_A2_CDS_2453_CDS, Eggerthella_lenta_A2_CDS_2533, Eggerthella_lenta_A2_CDS_2533_CDS, Eggerthella_lenta_A2_CDS_2196_CDS, Eggerthella_lenta_A2_CDS_2196, Eggerthella_lenta_A2_CDS_2731_CDS, Eggerthella_lenta_A2_CDS_2850_CDS, Eggerthella_lenta_A2_CDS_2850, Eggerthella_lenta_A2_CDS_2731

Subsystem: Cysteine Metabolism